1496.16373.PATRIC.KEGGprot.bhi (csbl/cdifficile_diet_interactions): Selenocompound metabolism
Organism: an organism or community that the file does not name
8 reactions and 25 genes.
The model file names no subsystems; reactions are grouped by the subsystem or pathway that their identifiers have in BiGG, VMH, KEGG or MetaCyc, so a group may be only a fragment of its pathway.
Gene identifiers with a prefix, such as cdf:CD630_21170, appear to be sequence matches in KEGG and can belong to other species.

reaction | equation | compartment | EC | gene rule | PMID
Hydrogen selenide:NADP+ oxidoreductase | Selenite + 3 NADPH + 4 H+ <=> Selenide + 3 H2O + 3 NADP | cytosol | 1.8.1.-, 1.8.1.9 | cdf:CD630_21170 or mcht:MCHIJ_41150 or pdc:CDIF630_01876 or chy:CHY_0560 or cdf:CD630_23560 or mkr:MKOR_10210 | -
Selenide,Water Dikinase | H2O + ATP + Selenide <=> Phosphate + AMP + H+ + Selenophosphate | cytosol | 2.7.9.3 | cdf:CD630_24960 | -
Selenocysteine synthase | Selenophosphate + L-Seryl-tRNA(Sec) <=> L-Selenocysteinyl-tRNA(Sec) + Phosphate + 2 H+ | cytosol | 2.9.1.1 | pdc:CDIF630_02742 or yfr:AW19_2793 | -
methaneselenol:NADP+ oxidoreductase | Methylselenic acid + 2 NADPH + 3 H+ <=> Methaneselenol + 2 H2O + 2 NADP | cytosol | 1.8.1.9 | cdf:CD630_21170 or mcht:MCHIJ_41150 or pdc:CDIF630_01876 or chy:CHY_0560 or cdf:CD630_23560 or mkr:MKOR_10210 | -
Selenomethionine methanethiol-lyase (deaminating) | Selenomethionine + H2O <=> Methaneselenol + NH3 + 2-Oxobutyrate | cytosol | 4.4.1.1, 4.4.1.11 | cdf:CD630_35770 or cbi:CLJ_B0032 | -
Selenocystathionine L-homocysteine-lyase (deaminating) | Selenocystathionine + H2O <=> Selenohomocysteine + NH3 + Pyruvate | cytosol | 4.4.1.8 | cdf:CD630_27330 or cdf:CD630_24840 or cdf:CD630_30290 or fpe:Ferpe_0257 or cdf:CD630_26960 or cdf:CD630_34410 | -
5-methyltetrahydropteroyltri-L-glutamate:L-selenohomocysteine Se-methyltransferase | 5-Methyltetrahydropteroyltri-L-glutamate + Selenohomocysteine <=> Tetrahydropteroyltri-L-glutamate + Selenomethionine | cytosol | 2.1.1.13, 2.1.1.14 | cdf:CD630_35960 or eel:EUBELI_01383 | -
ATP:selenate adenylyltransferase | Selenate + ATP <=> PPi + Adenylylselenate | cytosol | 2.7.7.4 | age:AA314_06455 or cace:CACET_c13400 or azz:DEW08_13305 or dvn:HQ394_03370 or siw:GH266_22410 or ebi:EbC_35320 | -